One subsystem of ecModel (SysBioChalmers/EnzymeConstrained_humanModels), a genome-scale metabolic model of Homo sapiens: 5 reactions and 2 genes.
The model file names no subsystems; reactions are grouped by the subsystem or pathway that their identifiers have in BiGG, VMH, KEGG or MetaCyc, so a group may be only a fragment of its pathway.

1. DTMP Kinase in Mitochondria (No1)
   ATP [mitochondria] + dTMP [mitochondria] + 9.25926e-05 prot_P23919 [extracellular] => ADP [mitochondria] + dTDP [mitochondria]
   Genes: DTYMK

2. Ribonucleoside-Diphosphate Reductase, EC 1.17.4.1
   thioredoxin + UTP => dUTP + H2O + mitooxidized thioredoxin  (mitochondria)

3. Ribonucleoside-Diphosphate Reductase (reversible), EC 1.17.4.1
   dUTP + H2O + mitooxidized thioredoxin => thioredoxin + UTP  (mitochondria)

4. Pyruvate Kinase (No1)
   dTDP [cytosol] + H+ [cytosol] + PEP [cytosol] + 2.35007e-07 prot_P14618 [extracellular] => dTTP [cytosol] + pyruvate [cytosol]
   Genes: PKM

5. Pyruvate Kinase (reversible) (No1)
   dTTP [cytosol] + pyruvate [cytosol] + 2.35007e-07 prot_P14618 [extracellular] => dTDP [cytosol] + H+ [cytosol] + PEP [cytosol]
   Genes: PKM

Genes: PKM, DTYMK

Subsystem: Pyrimidine synthesis